The Consensus Genome-Scale Metabolic Model of Yeast (hongzhonglu/digital_cell_course): Transport [ce, erm]
Organism: Saccharomyces cerevisiae S288C
52 reactions and 1 gene.

reaction | equation | compartment | EC | gene rule | PMID
1-phosphatidyl-1D-myo-inositol (1-16:0, 2-16:1) transport, ER membrane-cell envelope | 1-phosphatidyl-1D-myo-inositol (1-16:0, 2-16:1) [endoplasmic reticulum membrane] <=> 1-phosphatidyl-1D-myo-inositol (1-16:0, 2-16:1) [cell envelope] | several | - | - | -
1-phosphatidyl-1D-myo-inositol (1-16:1, 2-16:1) transport, ER membrane-cell envelope | 1-phosphatidyl-1D-myo-inositol (1-16:1, 2-16:1) [endoplasmic reticulum membrane] <=> 1-phosphatidyl-1D-myo-inositol (1-16:1, 2-16:1) [cell envelope] | several | - | - | -
1-phosphatidyl-1D-myo-inositol (1-18:0, 2-16:1) transport, ER membrane-cell envelope | 1-phosphatidyl-1D-myo-inositol (1-18:0, 2-16:1) [endoplasmic reticulum membrane] <=> 1-phosphatidyl-1D-myo-inositol (1-18:0, 2-16:1) [cell envelope] | several | - | - | -
1-phosphatidyl-1D-myo-inositol (1-18:1, 2-16:1) transport, ER membrane-cell envelope | 1-phosphatidyl-1D-myo-inositol (1-18:1, 2-16:1) [endoplasmic reticulum membrane] <=> 1-phosphatidyl-1D-myo-inositol (1-18:1, 2-16:1) [cell envelope] | several | - | - | -
1-phosphatidyl-1D-myo-inositol (1-16:0, 2-18:1) transport, ER membrane-cell envelope | 1-phosphatidyl-1D-myo-inositol (1-16:0, 2-18:1) [endoplasmic reticulum membrane] <=> 1-phosphatidyl-1D-myo-inositol (1-16:0, 2-18:1) [cell envelope] | several | - | - | -
1-phosphatidyl-1D-myo-inositol (1-16:1, 2-18:1) transport, ER membrane-cell envelope | 1-phosphatidyl-1D-myo-inositol (1-16:1, 2-18:1) [endoplasmic reticulum membrane] <=> 1-phosphatidyl-1D-myo-inositol (1-16:1, 2-18:1) [cell envelope] | several | - | - | -
1-phosphatidyl-1D-myo-inositol (1-18:0, 2-18:1) transport, ER membrane-cell envelope | 1-phosphatidyl-1D-myo-inositol (1-18:0, 2-18:1) [endoplasmic reticulum membrane] <=> 1-phosphatidyl-1D-myo-inositol (1-18:0, 2-18:1) [cell envelope] | several | - | - | -
1-phosphatidyl-1D-myo-inositol (1-18:1, 2-18:1) transport, ER membrane-cell envelope | 1-phosphatidyl-1D-myo-inositol (1-18:1, 2-18:1) [endoplasmic reticulum membrane] <=> 1-phosphatidyl-1D-myo-inositol (1-18:1, 2-18:1) [cell envelope] | several | - | - | -
phosphatidylcholine (1-16:0, 2-16:1) transport, ER membrane-cell envelope | phosphatidylcholine (1-16:0, 2-16:1) [endoplasmic reticulum membrane] <=> phosphatidylcholine (1-16:0, 2-16:1) [cell envelope] | several | - | - | -
phosphatidylcholine (1-16:1, 2-16:1) transport, ER membrane-cell envelope | phosphatidylcholine (1-16:1, 2-16:1) [endoplasmic reticulum membrane] <=> phosphatidylcholine (1-16:1, 2-16:1) [cell envelope] | several | - | - | -
phosphatidylcholine (1-18:0, 2-16:1) transport, ER membrane-cell envelope | phosphatidylcholine (1-18:0, 2-16:1) [endoplasmic reticulum membrane] <=> phosphatidylcholine (1-18:0, 2-16:1) [cell envelope] | several | - | - | -
phosphatidylcholine (1-18:1, 2-16:1) transport, ER membrane-cell envelope | phosphatidylcholine (1-18:1, 2-16:1) [endoplasmic reticulum membrane] <=> phosphatidylcholine (1-18:1, 2-16:1) [cell envelope] | several | - | - | -
phosphatidylcholine (1-16:0, 2-18:1) transport, ER membrane-cell envelope | phosphatidylcholine (1-16:0, 2-18:1) [endoplasmic reticulum membrane] <=> phosphatidylcholine (1-16:0, 2-18:1) [cell envelope] | several | - | - | -
phosphatidylcholine (1-16:1, 2-18:1) transport, ER membrane-cell envelope | phosphatidylcholine (1-16:1, 2-18:1) [endoplasmic reticulum membrane] <=> phosphatidylcholine (1-16:1, 2-18:1) [cell envelope] | several | - | - | -
phosphatidylcholine (1-18:0, 2-18:1) transport, ER membrane-cell envelope | phosphatidylcholine (1-18:0, 2-18:1) [endoplasmic reticulum membrane] <=> phosphatidylcholine (1-18:0, 2-18:1) [cell envelope] | several | - | - | -
phosphatidylcholine (1-18:1, 2-18:1) transport, ER membrane-cell envelope | phosphatidylcholine (1-18:1, 2-18:1) [endoplasmic reticulum membrane] <=> phosphatidylcholine (1-18:1, 2-18:1) [cell envelope] | several | - | - | -
phosphatidyl-L-serine (1-16:0, 2-16:1) transport, ER membrane-cell envelope | phosphatidyl-L-serine (1-16:0, 2-16:1) [endoplasmic reticulum membrane] <=> phosphatidyl-L-serine (1-16:0, 2-16:1) [cell envelope] | several | - | NEO1 [YIL048W] | -
phosphatidyl-L-serine (1-16:1, 2-16:1) transport, ER membrane-cell envelope | phosphatidyl-L-serine (1-16:1, 2-16:1) [endoplasmic reticulum membrane] <=> phosphatidyl-L-serine (1-16:1, 2-16:1) [cell envelope] | several | - | NEO1 [YIL048W] | -
phosphatidyl-L-serine (1-18:0, 2-16:1) transport, ER membrane-cell envelope | phosphatidyl-L-serine (1-18:0, 2-16:1) [endoplasmic reticulum membrane] <=> phosphatidyl-L-serine (1-18:0, 2-16:1) [cell envelope] | several | - | NEO1 [YIL048W] | -
phosphatidyl-L-serine (1-18:1, 2-16:1) transport, ER membrane-cell envelope | phosphatidyl-L-serine (1-18:1, 2-16:1) [endoplasmic reticulum membrane] <=> phosphatidyl-L-serine (1-18:1, 2-16:1) [cell envelope] | several | - | NEO1 [YIL048W] | -
phosphatidyl-L-serine (1-16:0, 2-18:1) transport, ER membrane-cell envelope | phosphatidyl-L-serine (1-16:0, 2-18:1) [endoplasmic reticulum membrane] <=> phosphatidyl-L-serine (1-16:0, 2-18:1) [cell envelope] | several | - | NEO1 [YIL048W] | -
phosphatidyl-L-serine (1-16:1, 2-18:1) transport, ER membrane-cell envelope | phosphatidyl-L-serine (1-16:1, 2-18:1) [endoplasmic reticulum membrane] <=> phosphatidyl-L-serine (1-16:1, 2-18:1) [cell envelope] | several | - | NEO1 [YIL048W] | -
phosphatidyl-L-serine (1-18:0, 2-18:1) transport, ER membrane-cell envelope | phosphatidyl-L-serine (1-18:0, 2-18:1) [endoplasmic reticulum membrane] <=> phosphatidyl-L-serine (1-18:0, 2-18:1) [cell envelope] | several | - | NEO1 [YIL048W] | -
phosphatidyl-L-serine (1-18:1, 2-18:1) transport, ER membrane-cell envelope | phosphatidyl-L-serine (1-18:1, 2-18:1) [endoplasmic reticulum membrane] <=> phosphatidyl-L-serine (1-18:1, 2-18:1) [cell envelope] | several | - | NEO1 [YIL048W] | -
lignoceric acid transport, cell envelope-ER membrane | lignoceric acid [cell envelope] <=> lignoceric acid [endoplasmic reticulum membrane] | several | - | - | -
cerotic acid transport, cell envelope-ER membrane | cerotic acid [cell envelope] <=> cerotic acid [endoplasmic reticulum membrane] | several | - | - | -
phosphatidate (1-16:0, 2-16:1) transport, cell envelope-ER membrane | phosphatidate (1-16:0, 2-16:1) [cell envelope] <=> phosphatidate (1-16:0, 2-16:1) [endoplasmic reticulum membrane] | several | - | - | -
phosphatidate (1-16:1, 2-16:1) transport, cell envelope-ER membrane | phosphatidate (1-16:1, 2-16:1) [cell envelope] <=> phosphatidate (1-16:1, 2-16:1) [endoplasmic reticulum membrane] | several | - | - | -
phosphatidate (1-18:0, 2-16:1) transport, cell envelope-ER membrane | phosphatidate (1-18:0, 2-16:1) [cell envelope] <=> phosphatidate (1-18:0, 2-16:1) [endoplasmic reticulum membrane] | several | - | - | -
phosphatidate (1-18:1, 2-16:1) transport, cell envelope-ER membrane | phosphatidate (1-18:1, 2-16:1) [cell envelope] <=> phosphatidate (1-18:1, 2-16:1) [endoplasmic reticulum membrane] | several | - | - | -
phosphatidate (1-16:0, 2-18:1) transport, cell envelope-ER membrane | phosphatidate (1-16:0, 2-18:1) [cell envelope] <=> phosphatidate (1-16:0, 2-18:1) [endoplasmic reticulum membrane] | several | - | - | -
phosphatidate (1-16:1, 2-18:1) transport, cell envelope-ER membrane | phosphatidate (1-16:1, 2-18:1) [cell envelope] <=> phosphatidate (1-16:1, 2-18:1) [endoplasmic reticulum membrane] | several | - | - | -
phosphatidate (1-18:0, 2-18:1) transport, cell envelope-ER membrane | phosphatidate (1-18:0, 2-18:1) [cell envelope] <=> phosphatidate (1-18:0, 2-18:1) [endoplasmic reticulum membrane] | several | - | - | -
phosphatidate (1-18:1, 2-18:1) transport, cell envelope-ER membrane | phosphatidate (1-18:1, 2-18:1) [cell envelope] <=> phosphatidate (1-18:1, 2-18:1) [endoplasmic reticulum membrane] | several | - | - | -
1-phosphatidyl-1D-myo-inositol 4-phosphate (1-16:0, 2-16:1) transport, cell envelope-ER membrane | 1-phosphatidyl-1D-myo-inositol 4-phosphate (1-16:0, 2-16:1) [cell envelope] <=> 1-phosphatidyl-1D-myo-inositol 4-phosphate (1-16:0, 2-16:1) [endoplasmic reticulum membrane] | several | - | - | -
1-phosphatidyl-1D-myo-inositol 4-phosphate (1-16:1, 2-16:1) transport, cell envelope-ER membrane | 1-phosphatidyl-1D-myo-inositol 4-phosphate (1-16:1, 2-16:1) [cell envelope] <=> 1-phosphatidyl-1D-myo-inositol 4-phosphate (1-16:1, 2-16:1) [endoplasmic reticulum membrane] | several | - | - | -
1-phosphatidyl-1D-myo-inositol 4-phosphate (1-18:0, 2-16:1) transport, cell envelope-ER membrane | 1-phosphatidyl-1D-myo-inositol 4-phosphate (1-18:0, 2-16:1) [cell envelope] <=> 1-phosphatidyl-1D-myo-inositol 4-phosphate (1-18:0, 2-16:1) [endoplasmic reticulum membrane] | several | - | - | -
1-phosphatidyl-1D-myo-inositol 4-phosphate (1-18:1, 2-16:1) transport, cell envelope-ER membrane | 1-phosphatidyl-1D-myo-inositol 4-phosphate (1-18:1, 2-16:1) [cell envelope] <=> 1-phosphatidyl-1D-myo-inositol 4-phosphate (1-18:1, 2-16:1) [endoplasmic reticulum membrane] | several | - | - | -
1-phosphatidyl-1D-myo-inositol 4-phosphate (1-16:0, 2-18:1) transport, cell envelope-ER membrane | 1-phosphatidyl-1D-myo-inositol 4-phosphate (1-16:0, 2-18:1) [cell envelope] <=> 1-phosphatidyl-1D-myo-inositol 4-phosphate (1-16:0, 2-18:1) [endoplasmic reticulum membrane] | several | - | - | -
1-phosphatidyl-1D-myo-inositol 4-phosphate (1-16:1, 2-18:1) transport, cell envelope-ER membrane | 1-phosphatidyl-1D-myo-inositol 4-phosphate (1-16:1, 2-18:1) [cell envelope] <=> 1-phosphatidyl-1D-myo-inositol 4-phosphate (1-16:1, 2-18:1) [endoplasmic reticulum membrane] | several | - | - | -
1-phosphatidyl-1D-myo-inositol 4-phosphate (1-18:0, 2-18:1) transport, cell envelope-ER membrane | 1-phosphatidyl-1D-myo-inositol 4-phosphate (1-18:0, 2-18:1) [cell envelope] <=> 1-phosphatidyl-1D-myo-inositol 4-phosphate (1-18:0, 2-18:1) [endoplasmic reticulum membrane] | several | - | - | -
1-phosphatidyl-1D-myo-inositol 4-phosphate (1-18:1, 2-18:1) transport, cell envelope-ER membrane | 1-phosphatidyl-1D-myo-inositol 4-phosphate (1-18:1, 2-18:1) [cell envelope] <=> 1-phosphatidyl-1D-myo-inositol 4-phosphate (1-18:1, 2-18:1) [endoplasmic reticulum membrane] | several | - | - | -
1-phosphatidyl-1D-myo-inositol 4,5-bisphosphate (1-16:0, 2-16:1) transport, cell envelope-ER membrane | 1-phosphatidyl-1D-myo-inositol 4,5-bisphosphate (1-16:0, 2-16:1) [cell envelope] <=> 1-phosphatidyl-1D-myo-inositol 4,5-bisphosphate (1-16:0, 2-16:1) [endoplasmic reticulum membrane] | several | - | - | -
1-phosphatidyl-1D-myo-inositol 4,5-bisphosphate (1-16:1, 2-16:1) transport, cell envelope-ER membrane | 1-phosphatidyl-1D-myo-inositol 4,5-bisphosphate (1-16:1, 2-16:1) [cell envelope] <=> 1-phosphatidyl-1D-myo-inositol 4,5-bisphosphate (1-16:1, 2-16:1) [endoplasmic reticulum membrane] | several | - | - | -
1-phosphatidyl-1D-myo-inositol 4,5-bisphosphate (1-18:0, 2-16:1) transport, cell envelope-ER membrane | 1-phosphatidyl-1D-myo-inositol 4,5-bisphosphate (1-18:0, 2-16:1) [cell envelope] <=> 1-phosphatidyl-1D-myo-inositol 4,5-bisphosphate (1-18:0, 2-16:1) [endoplasmic reticulum membrane] | several | - | - | -
1-phosphatidyl-1D-myo-inositol 4,5-bisphosphate (1-18:1, 2-16:1) transport, cell envelope-ER membrane | 1-phosphatidyl-1D-myo-inositol 4,5-bisphosphate (1-18:1, 2-16:1) [cell envelope] <=> 1-phosphatidyl-1D-myo-inositol 4,5-bisphosphate (1-18:1, 2-16:1) [endoplasmic reticulum membrane] | several | - | - | -
1-phosphatidyl-1D-myo-inositol 4,5-bisphosphate (1-16:0, 2-18:1) transport, cell envelope-ER membrane | 1-phosphatidyl-1D-myo-inositol 4,5-bisphosphate (1-16:0, 2-18:1) [cell envelope] <=> 1-phosphatidyl-1D-myo-inositol 4,5-bisphosphate (1-16:0, 2-18:1) [endoplasmic reticulum membrane] | several | - | - | -
1-phosphatidyl-1D-myo-inositol 4,5-bisphosphate (1-16:1, 2-18:1) transport, cell envelope-ER membrane | 1-phosphatidyl-1D-myo-inositol 4,5-bisphosphate (1-16:1, 2-18:1) [cell envelope] <=> 1-phosphatidyl-1D-myo-inositol 4,5-bisphosphate (1-16:1, 2-18:1) [endoplasmic reticulum membrane] | several | - | - | -
1-phosphatidyl-1D-myo-inositol 4,5-bisphosphate (1-18:0, 2-18:1) transport, cell envelope-ER membrane | 1-phosphatidyl-1D-myo-inositol 4,5-bisphosphate (1-18:0, 2-18:1) [cell envelope] <=> 1-phosphatidyl-1D-myo-inositol 4,5-bisphosphate (1-18:0, 2-18:1) [endoplasmic reticulum membrane] | several | - | - | -
1-phosphatidyl-1D-myo-inositol 4,5-bisphosphate (1-18:1, 2-18:1) transport, cell envelope-ER membrane | 1-phosphatidyl-1D-myo-inositol 4,5-bisphosphate (1-18:1, 2-18:1) [cell envelope] <=> 1-phosphatidyl-1D-myo-inositol 4,5-bisphosphate (1-18:1, 2-18:1) [endoplasmic reticulum membrane] | several | - | - | -
zymosteryl palmitoleate transport, ER membrane-cell envelope | zymosteryl palmitoleate [endoplasmic reticulum membrane] <=> zymosteryl palmitoleate [cell envelope] | several | - | - | -
zymosteryl oleate transport, ER membrane-cell envelope | zymosteryl oleate [endoplasmic reticulum membrane] <=> zymosteryl oleate [cell envelope] | several | - | - | -